Riboflavin metabolism in Staphylococcus aureus LAC
Subsystem of 867914.5 (emmamglass/PATHGENN), a genome-scale metabolic model of Staphylococcus aureus LAC. It holds 10 reactions and 15 genes.
The model file names no subsystems; reactions are grouped by the subsystem or pathway that their identifiers have in BiGG, VMH, KEGG or MetaCyc, so a group may be only a fragment of its pathway.
Gene identifiers with a prefix, such as pswu:SY83_20725, appear to be sequence matches in KEGG and can belong to other species.

reaction | equation | compartment | EC | gene rule | PMID
rxn31834_c: 5-amino-6-(5-phosphoribitylamino)uracil phosphatase | 5-Amino-6--5-phosphoribitylaminouracil + H2O → 4--1-D-Ribitylamino-5-aminouracil + Phosphate | cytosol | 3.1.3.-, 3.1.3.104 | pswu:SY83_20725 or lyg:C1N55_05065 or erm:EYR00_04730 or sau:SA0832 or blh:BaLi_c38460 or skl:C7J89_03665 or phc:BBI08_12110 | -
rxn32021_c: 5-amino-6-(D-ribitylamino)uracil butanedionetransferase | 3-4-dihydroxy-2-butanone4-phosphate + 4--1-D-Ribitylamino-5-aminouracil → 2 H2O + Phosphate + H+ + 6-7-Dimethyl-8--1-D-ribityllumazine | cytosol | 2.5.1.78 | sac:SACOL1817 | -
rxn32591_c: 6,7-Dimethyl-8-(1-D-ribityl)lumazine:6,7-dimethyl-8-(1-D-ribityl) | 2 6-7-Dimethyl-8--1-D-ribityllumazine + H+ → Riboflavin + 4--1-D-Ribitylamino-5-aminouracil | cytosol | 2.5.1.9 | sac:SACOL1819 | -
rxn32424_c: ATP:riboflavin 5'-phosphotransferase | Riboflavin + ATP ⇌ ADP + FMN | cytosol | 2.7.1.26 | sbr:SY1_23010 or clo:HMPREF0868_0253 or sau:SA1115 | -
rxn33129_c: ATP:FMN adenylyltransferase | ATP + FMN → PPi + FAD | cytosol | 2.7.7.2 | sbr:SY1_23010 or clo:HMPREF0868_0253 or sau:SA1115 | -
rxn38689_c: Fmn Hydrolase | H2O + FMN → Phosphate + H+ + Riboflavin | cytosol | 3.1.3.-, 3.1.3.102, 3.1.3.2 | erm:EYR00_04730 or skl:C7J89_03665 or mmk:MU9_1547 | -
rxn33143_c: 5-Amino-6-(5-Phosphoribitylamino)Uracil:Nadp+ 1'-Oxidoreductase | NADP + 5-Amino-6--5-phosphoribitylaminouracil ⇌ NADPH + H+ + 5-Amino-6--5-phosphoribosylaminouracil | cytosol | 1.1.1.193 | sac:SACOL1820 | -
rxn32814_c: 3,4-Dihydroxy-2-butanone 4-phosphate synthase | D-Ribulose5-phosphate → Formate + H+ + 3-4-dihydroxy-2-butanone4-phosphate | cytosol | 4.1.99.12 | sac:SACOL1818 | -
rxn32287_c: GTP 7,8-8,9-dihydrolase (diphosphate-forming) | 3 H2O + GTP → PPi + Formate + 3 H+ + 2,5-Diamino-6-(5'-phosphoribosylamino)-4-pyrimidineone | cytosol | 3.5.4.25 | sac:SACOL1818 | -
rxn32932_c: 2,5-Diamino-6-hydroxy-4-(5-phosphoribosylamino)-pyrimidine 2-aminohydrolase | 2,5-Diamino-6-(5'-phosphoribosylamino)-4-pyrimidineone + H2O + H+ → 5-Amino-6--5-phosphoribosylaminouracil + NH3 | cytosol | 3.5.4.26 | sac:SACOL1820 | -

Genes: pswu:SY83_20725, lyg:C1N55_05065, erm:EYR00_04730, sau:SA0832, blh:BaLi_c38460, skl:C7J89_03665, phc:BBI08_12110, sbr:SY1_23010, clo:HMPREF0868_0253, sau:SA1115, mmk:MU9_1547, sac:SACOL1819, sac:SACOL1820, sac:SACOL1817, sac:SACOL1818